Selenoamino acid metabolism in an organism or community that the file does not name
Subsystem of SRR9274759.asm1 (Gibbons-Lab/2021_microbiome_course_data), a genome-scale metabolic model of an organism or community that the file does not name. It holds 4 reactions and 5 genes.
The model file names no subsystems; reactions are grouped by the subsystem or pathway that their identifiers have in BiGG, VMH, KEGG or MetaCyc, so a group may be only a fragment of its pathway.

1. Selenate adenylyltransferase, EC 2.7.7.4
   ATP + H+ + Selenate => Adenylylselenate + Diphosphate  (cytosol)
   Genes: k141_153_20 or (k141_153_21 and k141_153_22)
   MetaNetX MNXR104310

2. Adenylyl-selenate kinase, EC 2.7.1.25
   Adenylylselenate + ATP => 3'-Phosphoadenylylselenate + ADP + H+  (cytosol)
   Genes: k141_153_20 or (k141_153_21 and k141_153_22)
   MetaNetX MNXR95491

3. O3-Acetyl-L-serine acetate-lyase (adding hydrogen sulfide), cytosol, EC 2.5.1.47
   O-Acetyl-L-serine + Selenide => Acetate + Selenocysteine  (cytosol)
   Genes: k141_153_33
   KEGG R03601; MetaNetX MNXR95414

4. Selenocysteine lyase (nadph)
   NADPH + Selenocysteine => L-Alanine + NADP+ + Selenide  (cytosol)
   Genes: k141_2_3
   MetaNetX MNXR104313

Genes: k141_153_33, k141_153_20, k141_153_21, k141_153_22, k141_2_3